Galactose metabolism in Staphylococcus aureus 08BA02176
Subsystem of 1229492.3 (emmamglass/PATHGENN), a genome-scale metabolic model of Staphylococcus aureus 08BA02176. It holds 13 reactions and 19 genes.
The model file names no subsystems; reactions are grouped by the subsystem or pathway that their identifiers have in BiGG, VMH, KEGG or MetaCyc, so a group may be only a fragment of its pathway.
Identifiers like sud:ST398NM01_2078 are KEGG genes, often of other species, which seem to stand in for this genome's matching genes.

1. Stachyose Fructohydrolase, EC 3.2.1.26
   Stachyose + H2O ⇌ Manninotriose + D-Fructose  (cytosol)
   Genes: sud:ST398NM01_2078

2. Sucrose Alpha-Glucohydrolase, EC 3.2.1.10, 3.2.1.20, 3.2.1.26
   H2O + Sucrose ⇌ D-Fructose + ALPHA-D-GLUCOSE  (cytosol)
   Genes: sud:ST398NM01_2078 or sud:ST398NM01_1573 or dco:SAMEA4475696_1400

3. Raffinose Fructohydrolase, EC 3.2.1.26
   Melitose + H2O ⇌ Melibiose + D-Fructose  (cytosol)
   Genes: sud:ST398NM01_2078

4. 4-epimerase, EC 5.1.3.2
   UDP-glucose ⇌ UDP-galactose  (cytosol)
   Genes: mgk:FSB76_29105 or saub:C248_0117 or sug:SAPIG0176 or baco:OXB_0094 or puv:PUV_23990

5. Protein-N(pai)-phosphohistidine:sugar N(pai)-phosphotransferase, EC 2.7.1.69
   Dulcose + Protein N-pros-phosphohistidine ⇌ Galactitol 1-phosphate + Protein histidine  (cytosol)
   Genes: sau:SA0237 or sud:ST398NM01_0257 or sar:SAR0242

6. Protein-N(pai)-phosphohistidine:sugar N(pai)-phosphotransferase, EC 2.7.1.69
   beta-Lactose + Protein N-pros-phosphohistidine ⇌ Lactose-6-phosphate + Protein histidine  (cytosol)
   Genes: sud:ST398NM01_2251 or sav:SAV2190

7. Lactose 6-phosphate 6-phosphogalactohydrolase, EC 3.2.1.85
   Lactose-6-phosphate + H2O ⇌ beta-D-Glucose + 6-Phospho-D-galactose  (cytosol)
   Genes: sau:SA1991

8. D-Galactose 6-phosphate ketol-isomerase, EC 5.3.1.26
   6-Phospho-D-galactose ⇌ D-Tagatose 6-phosphate  (cytosol)
   Genes: sau:SA1997 or sam:MW2120

9. CTP:D-Tagatose 6-phosphate 1-phosphotransferase, EC 2.7.1.11
   D-Tagatose 6-phosphate + CTP ⇌ D-Tagatose 1,6-biphosphate + H+ + CDP  (cytosol)
   Genes: sah:SaurJH1_1789

10. ITP:D-Tagatose 6-phosphate 1-phosphotransferase, EC 2.7.1.11
   ITP + D-Tagatose 6-phosphate ⇌ IDP + H+ + D-Tagatose 1,6-biphosphate  (cytosol)
   Genes: sah:SaurJH1_1789

11. UTP:D-Tagatose 6-phosphate 1-phosphotransferase, EC 2.7.1.11
   UTP + D-Tagatose 6-phosphate ⇌ UDP + H+ + D-Tagatose 1,6-biphosphate  (cytosol)
   Genes: sah:SaurJH1_1789

12. ATP:D-tagatose-6-phosphate 1-phosphotransferase, EC 2.7.1.11, 2.7.1.144, 2.7.1.56
   ATP + D-Tagatose 6-phosphate ⇌ ADP + H+ + D-Tagatose 1,6-biphosphate  (cytosol)
   Genes: sah:SaurJH1_1789 or sud:ST398NM01_2253

13. D-Tagatose 1,6-Bisphosphate D-Glyceraldehyde-3-Phosphate-Lyase (Glycerone-Phosphate-Forming), EC 4.1.2.40
   D-Tagatose 1,6-biphosphate ⇌ Glycerone-phosphate + Glyceraldehyde3-phosphate  (cytosol)
   Genes: sar:SAR2283

Genes: sud:ST398NM01_2078, sud:ST398NM01_1573, dco:SAMEA4475696_1400, mgk:FSB76_29105, saub:C248_0117, sug:SAPIG0176, baco:OXB_0094, puv:PUV_23990, sau:SA0237, sud:ST398NM01_0257, sar:SAR0242, sau:SA1991, sah:SaurJH1_1789, sud:ST398NM01_2253, sau:SA1997, sam:MW2120, sud:ST398NM01_2251, sav:SAV2190, sar:SAR2283